Porphyrin and chlorophyll metabolism in Azospirillum brasilense
Subsystem of KBase model GCF_001315015.1, a genome-scale metabolic model of Azospirillum brasilense. It holds 36 reactions and 28 genes.
The model file names no subsystems; reactions are grouped by the subsystem or pathway that their identifiers have in BiGG, VMH, KEGG or MetaCyc, so a group may be only a fragment of its pathway.

1. Uroporphyrinogen I carboxy-lyase (rxn03384_c0), EC 4.1.1.37
   4 H+ + UroporphyrinogenI <=> 4 CO2 + CoproporphyrinogenI  (cytosol)
   Genes: AMK58_RS00425

2. S-Adenosyl-L-methionine:precorrin-4 C20-methyltransferase (rxn02775_c0), EC 2.1.1.130
   S-Adenosyl-L-methionine + Precorrin 2 <=> S-Adenosyl-homocysteine + H+ + Precorrin 3A  (cytosol)
   Genes: AMK58_RS14955

3. cobalt-precorrin-4 methyltransferase (rxn04048_c0), EC 2.1.1.133
   S-Adenosyl-L-methionine + Cobalt-precorrin 4 <=> S-Adenosyl-homocysteine + H+ + Cobalt-precorrin 5  (cytosol)
   Genes: AMK58_RS14930

4. S-adenosyl-L-methionine:precorrin-4 C11 methyltransferase (rxn03514_c0), EC 2.1.1.133
   S-Adenosyl-L-methionine + Precorrin 4 <=> S-Adenosyl-homocysteine + H+ + Precorrin 5  (cytosol)
   Genes: AMK58_RS14930

5. S-Adenosyl-L-methionine:precorrin-3B C17-methyltransferase (rxn03513_c0), EC 2.1.1.131
   S-Adenosyl-L-methionine + Precorrin 3B <=> S-Adenosyl-homocysteine + 2 H+ + Precorrin 4  (cytosol)
   Genes: AMK58_RS14950

6. precorrin-3B C17-methyltransferase (rxn04047_c0), EC 2.1.1.131
   S-Adenosyl-L-methionine + Cobalt-precorrin 3 <=> S-Adenosyl-homocysteine + Cobalt-precorrin 4  (cytosol)
   Genes: AMK58_RS14950

7. 5-aminolevulinate hydro-lyase (adding 5-aminolevulinate and cyclizing; porphobilinogen-forming) (rxn00029_c0), EC 4.2.1.24
   2 5-Aminolevulinate => 2 H2O + H+ + Porphobilinogen  (cytosol)
   Genes: AMK58_RS07460

8. porphobilinogen:(4-[2-carboxyethyl]-3-[carboxymethyl]pyrrol-2-yl)methyltransferase (hydrolysing) (rxn00060_c0), EC 2.5.1.61, 4.3.1.8
   H2O + 4 Porphobilinogen => 4 NH3 + Hydroxymethylbilane  (cytosol)
   Genes: AMK58_RS28550 and AMK58_RS02025

9. Hydroxymethylbilane hydro-lyase(cyclizing) (rxn02264_c0), EC 4.2.1.75
   Hydroxymethylbilane <=> H2O + UroporphyrinogenIII  (cytosol)
   Genes: AMK58_RS02020

10. Uroporphyrinogen-III carboxy-lyase (rxn02288_c0), EC 4.1.1.37
   4 H+ + UroporphyrinogenIII <=> 4 CO2 + CoproporphyrinogenIII  (cytosol)
   Genes: AMK58_RS00425

11. coproporphyrinogen-III:S-adenosyl-L-methionine oxidoreductase(decarboxylating) (rxn04704_c0), EC 1.3.98.3, 1.3.99.22
   2 S-Adenosyl-L-methionine + CoproporphyrinogenIII <=> 2 CO2 + 2 L-Methionine + ProtoporphyrinogenIX + 2 5'-Deoxyadenosine  (cytosol)
   Genes: AMK58_RS12065

12. Coproporphyrinogen:oxygen oxidoreductase(decarboxylating) (rxn02303_c0), EC 1.3.3.3
   O2 + 2 H+ + CoproporphyrinogenIII <=> 2 H2O + 2 CO2 + ProtoporphyrinogenIX  (cytosol)
   Genes: AMK58_RS15495

13. Protoporphyrinogen-IX:oxygen oxidoreductase (rxn02304_c0), EC 1.3.3.4
   3 O2 + 2 ProtoporphyrinogenIX => 6 H2O + 2 Protoporphyrin  (cytosol)

14. protoheme ferro-lyase (protoporphyrin-forming) (rxn00224_c0), EC 4.99.1.1
   Protoporphyrin + Fe2+ <=> Heme + 2 H+  (cytosol)
   Genes: AMK58_RS16565

15. protoheme IX farnesyltransferase (rxn08707_c0), EC 2.5.1.-
   H2O + Heme + Farnesyldiphosphate <=> PPi + H+ + hemeO  (cytosol)
   Genes: AMK58_RS09530

16. L-threonine-O-3-phosphate carboxy-lyase (rxn04385_c0), EC 4.1.1.81
   H+ + L-Threonine phosphate => CO2 + (R)-1-Aminopropan-2-yl phosphate  (cytosol)
   Genes: AMK58_RS08105

17. adenosylcobyric acid:(R)-1-aminopropan-2-yl phosphate ligase (rxn04384_c0), EC 6.3.1.10
   ATP + (R)-1-Aminopropan-2-yl phosphate + Adenosylcobyric acid <=> ADP + Phosphate + H+ + Adenosyl cobinamide phosphate  (cytosol)
   Genes: AMK58_RS08110 and AMK58_RS12865

18. Adenosyl cobinamide kinase (rxn03536_c0), EC 2.7.1.156
   ATP + Adenosyl cobinamide <=> ADP + H+ + Adenosyl cobinamide phosphate  (cytosol)
   Genes: AMK58_RS08515

19. Adenosyl cobinamide phosphate guanyltransferase (rxn03537_c0), EC 2.7.7.62
   GTP + Adenosyl cobinamide phosphate <=> PPi + H+ + Adenosylcobinamide-GDP  (cytosol)
   Genes: AMK58_RS08515

20. Adenosylcobalamin 5'-phosphate synthase (rxn03538_c0), EC 2.7.8.26
   alpha-Ribazole + Adenosylcobinamide-GDP <=> H+ + GMP + Calomide  (cytosol)
   Genes: AMK58_RS12315

21. rxn04413 (rxn04413_c0), EC 2.7.1.156
   GTP + Adenosyl cobinamide <=> GDP + H+ + Adenosyl cobinamide phosphate  (cytosol)
   Genes: AMK58_RS08515

22. precorrin-8X methylmutase (rxn04052_c0), EC 5.4.1.2, 5.4.99.60
   2 H+ + Cobalt-precorrin 8 <=> Cobyrinate  (cytosol)
   Genes: AMK58_RS14960

23. hydrogenobyrinic-acid-a,c-diamide:cobalt cobalt-ligase (ADP-forming) (rxn10476_c0), EC 6.6.1.2
   H2O + ATP + Co2+ + Hydrogenobyrinate diamide <=> ADP + Phosphate + 2 H+ + Cob(II)yrinate diamide  (cytosol)
   Genes: AMK58_RS12560 or AMK58_RS12570

24. cob(II)yrinic acid-a,c-diamide:FMN oxidoreductase (rxn11650_c0), EC 1.16.8.1
   FMNH2 + 2 Cob(II)yrinate diamide <=> FMN + 3 H+ + 2 Cob(I)yrinate diamide  (cytosol)
   Genes: AMK58_RS14910

25. ATP:cob(I)yrinic acid-a,c-diamide Cobeta-adenosyltransferase (rxn03535_c0), EC 2.5.1.17
   ATP + H+ + Cob(I)yrinate diamide <=> Triphosphate + Adenosyl cobyrinate diamide  (cytosol)
   Genes: AMK58_RS08510

26. ATP:cobinamide Cobeta-adenosyltransferase (rxn05029_c0), EC 2.5.1.17
   ATP + H+ + Cobinamide <=> Triphosphate + Adenosyl cobinamide  (cytosol)
   Genes: AMK58_RS08510

27. adenosylcobyric acid:(R)-1-aminopropan-2-ol ligase (ADP-forming) (rxn05054_c0), EC 6.3.1.10
   ATP + 1-Aminopropan-2-ol + Adenosylcobyric acid <=> ADP + Phosphate + H+ + Adenosyl cobinamide  (cytosol)
   Genes: AMK58_RS08110 and AMK58_RS12865

28. adenosylcobyric acid synthase (glutamine-hydrolysing) (rxn03540_c0), EC 6.3.5.10
   4 H2O + 4 ATP + 4 L-Glutamine + Adenosyl cobyrinate diamide <=> 4 ADP + 4 Phosphate + 4 L-Glutamate + 4 H+ + Adenosylcobyric acid  (cytosol)
   Genes: AMK58_RS08505

29. L-Glutamate:tRNA(Glu) ligase (AMP-forming) (rxn06937_c0), EC 6.1.1.17, 6.1.1.24
   ATP + L-Glutamate + tRNA-Glu => PPi + AMP + H+ + L-Glutamyl-tRNA-Glu  (cytosol)
   Genes: AMK58_RS06365

30. L-glutamate-semialdehyde: NADP+ oxidoreductase(L-glutamyl-tRNA(Glu)-forming) (rxn06591_c0), EC 1.2.1.70
   NADPH + H+ + L-Glutamyl-tRNA-Glu <=> NADP + L-Glutamate1-semialdehyde + tRNA-Glu  (cytosol)
   Genes: AMK58_RS21035

31. Fe(II):oxygen oxidoreductase (rxn00056_c0), EC 1.16.3.1
   O2 + 4 H+ + 4 Fe2+ <=> 2 H2O + 4 fe3  (cytosol)
   Genes: AMK58_RS03325

32. Nicotinate-nucleotide:dimethylbenzimidazole phospho-D-ribosyltransferase (rxn02897_c0), EC 2.4.2.21
   Nicotinate ribonucleotide + Dimethylbenzimidazole <=> H+ + Niacin + alpha-Ribazole 5'-phosphate  (cytosol)
   Genes: AMK58_RS12310

33. alpha-ribazole 5-phosphate phosphatase (rxn03150_c0), EC 3.1.3.73
   H2O + alpha-Ribazole 5'-phosphate => Phosphate + alpha-Ribazole  (cytosol)
   Genes: AMK58_RS12320

34. Precorrin 8X 11,12-methylmutase (rxn03512_c0), EC 5.4.1.2, 5.4.99.61
   3 H+ + Precorrin 8 <=> Hydrogenobyrinate  (cytosol)
   Genes: AMK58_RS14960

35. S-Adenosyl-L-methionine:uroporphyrin-III C-methyltransferase (rxn02774_c0), EC 1.3.1.76
   NAD + Precorrin 2 => NADH + 2 H+ + Sirohydrochlorin  (cytosol)

36. S-Adenosyl-L-methionine:uroporphyrin-III C-methyltransferase (rxn02056_c0), EC 4.99.1.4
   Sirohydrochlorin + Fe2+ => 2 H+ + Siroheme  (cytosol)

Genes: AMK58_RS00425, AMK58_RS14930, AMK58_RS08110, AMK58_RS12865, AMK58_RS14955, AMK58_RS28550, AMK58_RS02025, AMK58_RS02020, AMK58_RS08510, AMK58_RS06365, AMK58_RS07460, AMK58_RS08105, AMK58_RS08515, AMK58_RS08505, AMK58_RS14960, AMK58_RS12065, AMK58_RS09530, AMK58_RS12560, AMK58_RS12570, AMK58_RS14910, AMK58_RS12320, AMK58_RS15495, AMK58_RS12315, AMK58_RS14950, AMK58_RS03325, AMK58_RS12310, AMK58_RS21035, AMK58_RS16565